One subsystem of 1160721.0 (lanl/friendlyNets), a genome-scale metabolic model of Ruminococcus bicirculans (ex Wegman et al. 2014): 16 reactions and 16 genes.
The model file names no subsystems; reactions are grouped by the subsystem or pathway that their identifiers have in BiGG, VMH, KEGG or MetaCyc, so a group may be only a fragment of its pathway.

- ATP + L-Aspartate ⇌ 4-Phospho-L-aspartate + ADP in the cytosol. ATP:L-aspartate 4-phosphotransferase (EC 2.7.2.4), encoded by CCO04520.1.
- NADPH + H+ + 4-Phospho-L-aspartate → NADP + Phosphate + L-Aspartate4-semialdehyde in the cytosol. L-Aspartate-4-semialdehyde:NADP+ oxidoreductase (phosphorylating) (EC 1.2.1.11), encoded by CCO06003.1.
- L-Homoserine + NAD ⇌ NADH + H+ + L-Aspartate4-semialdehyde in the cytosol. L-Homoserine:NAD+ oxidoreductase (EC 1.1.1.3), encoded by CCO05686.1.
- NADP + L-Homoserine ⇌ NADPH + H+ + L-Aspartate4-semialdehyde in the cytosol. L-Homoserine:NADP+ oxidoreductase (EC 1.1.1.3), encoded by CCO05686.1.
- Glycerate + ATP → 3-Phosphoglycerate + ADP + H+ in the cytosol. ATP:(R)-glycerate 3-phosphotransferase (EC 2.7.1.31), encoded by CCO05293.1.
- NAD + 3-Phosphoglycerate ⇌ 3-Phosphonooxypyruvate + NADH + H+ in the cytosol. 3-Phospho-D-glycerate:NAD+ 2-oxidoreductase (EC 1.1.1.95), encoded by CCO03758.1 or CCO05431.1.
- 2-Oxoglutarate + phosphoserine ⇌ L-Glutamate + 3-Phosphonooxypyruvate in the cytosol. 3-Phosphoserine:2-oxoglutarate aminotransferase (EC 2.6.1.52), encoded by CCO05432.1.
- H2O + Glycine + 5-10-Methylenetetrahydrofolate ⇌ Tetrahydrofolate + L-Serine in the cytosol. 5,10-Methylenetetrahydrofolate:glycine hydroxymethyltransferase (EC 2.1.2.1), encoded by CCO04834.1.
- L-Serine → Pyruvate + NH3 in the cytosol. L-serine ammonia-lyase (EC 4.2.1.13, 4.3.1.17, 4.3.1.19), encoded by CCO05363.1.
- L-Serine + Indoleglycerol phosphate → H2O + L-Tryptophan + Glyceraldehyde3-phosphate in the cytosol. L-serine hydro-lyase [adding 1-C-(indol-3-yl)glycerol 3-phosphate; L-tryptophan and glyceraldehyde-3-phosphate-forming] (EC 4.2.1.20), encoded by CCO04918.1 and CCO04917.1.
- L-Serine + Homocysteine → H2O + (2R)-2-azaniumyl-4-{[(2R)-2-azaniumyl-2-carboxylatoethyl]sulfanyl}butanoate in the cytosol. L-serine hydro-lyase (adding homocysteine; L-cystathionine-forming) (EC 4.2.1.22), no gene assigned.
- ATP + L-Homoserine → O-Phospho-L-homoserine + ADP + H+ in the cytosol. ATP:L-homoserine O-phosphotransferase (EC 2.7.1.39), encoded by CCO04539.1 or CCO05689.1.
- H2O + O-Phospho-L-homoserine → Phosphate + L-Threonine in the cytosol. O-phospho-L-homoserine phosphate-lyase (adding water;L-threonine-forming) (EC 4.2.3.1, 4.2.99.2), encoded by CCO04826.1.
- L-Threonine → 2-Oxobutyrate + NH3 in the cytosol. L-threonine ammonia-lyase (2-oxobutanoate-forming) (EC 4.3.1.19), encoded by CCO05363.1.
- phosphoserine + H2O → Phosphate + L-Serine in the cytosol. O-phospho-L-serine phosphohydrolase (EC 3.1.3.3), encoded by CCO04539.1.
- NAD + Choline ⇌ Betaine aldehyde + NADH + H+ in the cytosol. choline dehydrogenase (EC 1.1.1.1), encoded by CCO04578.1 or CCO04934.1.

Genes: CCO05363.1, CCO04520.1, CCO05293.1, CCO04834.1, CCO05686.1, CCO06003.1, CCO04539.1, CCO05689.1, CCO04826.1, CCO03758.1, CCO05431.1, CCO04578.1, CCO04934.1, CCO04918.1, CCO04917.1, CCO05432.1

Subsystem: Glycine, serine and threonine metabolism